D-Glutamine and D-glutamate metabolism in Nitratidesulfovibrio vulgaris RCH1
Subsystem of Desulfovibrio_3 (cgj-tang/MAMBO_MCMC_run), a genome-scale metabolic model of Nitratidesulfovibrio vulgaris RCH1. It holds 4 reactions and 6 genes.
The model file names no subsystems; reactions are grouped by the subsystem or pathway that their identifiers have in BiGG, VMH, KEGG or MetaCyc, so a group may be only a fragment of its pathway.

reaction | equation | compartment | EC | gene rule | PMID
UDP-N-acetylmuramate:L-alanine ligase (ADP-forming) | ATP + L-Alanine + UDP-MurNAc => ADP + Phosphate + H+ + UDP-N-acetylmuramoyl-L-alanine | cytosol_0 | 6.3.2.8 | fig|573059.4.peg.2438 | -
UDP-N-acetylmuramoyl-L-alanine:D-glutamate ligase(ADP-forming) | ATP + D-Glutamate + UDP-N-acetylmuramoyl-L-alanine => ADP + Phosphate + H+ + UDP-N-acetylmuramoyl-L-alanyl-D-glutamate | cytosol_0 | 6.3.2.9 | fig|573059.4.peg.2441 | -
glutamate racemase | L-Glutamate <=> D-Glutamate | cytosol_0 | 5.1.1.3 | (fig|573059.4.peg.767) or (fig|573059.4.peg.1540) | -
D glutamate hydro lyase cyclizing 5 oxo D proline forming | D-Glutamate <=> H2O + 5-Oxo-D-proline | cytosol_0 | 4.2.1.48 | (fig|573059.4.peg.668) or (fig|573059.4.peg.467) | -

Genes: fig|573059.4.peg.668, fig|573059.4.peg.467, fig|573059.4.peg.2438, fig|573059.4.peg.2441, fig|573059.4.peg.767, fig|573059.4.peg.1540